One subsystem of SRR9220471.asm1 (Gibbons-Lab/2021_microbiome_course_data), a genome-scale metabolic model of an organism or community that the file does not name: 20 reactions and 25 genes.
The model file names no subsystems; reactions are grouped by the subsystem or pathway that their identifiers have in BiGG, VMH, KEGG or MetaCyc, so a group may be only a fragment of its pathway.

1. 3-deoxy-D-arabino-heptulosonate 7-phosphate synthetase, EC 2.5.1.54
   D-Erythrose 4-phosphate + H2O + Phosphoenolpyruvate => 2-Dehydro-3-deoxy-D-arabino-heptonate 7-phosphate + Phosphate  (cytosol)
   Genes: k141_19_308 or k141_19_309

2. 3-dehydroquinate synthase, EC 4.2.3.4
   2-Dehydro-3-deoxy-D-arabino-heptonate 7-phosphate => 3-Dehydroquinate + Phosphate  (cytosol)
   Genes: k141_21_298

3. 3-dehydroquinate dehydratase, irreversible, EC 4.2.1.10
   3-Dehydroquinate => 3-Dehydroshikimate + H2O  (cytosol)
   Genes: k141_21_297 or k141_21_298 or k141_23_20

4. Shikimate dehydrogenase, EC 1.1.1.25, 1.1.1.282
   3-Dehydroshikimate + H+ + NADPH <=> NADP+ + Shikimate  (cytosol)
   Genes: k141_21_166 or k141_21_298

5. Shikimate kinase, EC 2.7.1.71
   ATP + Shikimate => ADP + H+ + Shikimate 5-phosphate  (cytosol)
   Genes: k141_21_298

6. 3-phosphoshikimate 1-carboxyvinyltransferase, EC 2.5.1.19
   Phosphoenolpyruvate + Shikimate 5-phosphate <=> 5-O-(1-Carboxyvinyl)-3-phosphoshikimate + Phosphate  (cytosol)
   Genes: k141_15_95 or k141_21_298 or k141_21_322

7. Chorismate synthase, EC 4.2.3.5
   5-O-(1-Carboxyvinyl)-3-phosphoshikimate => Chorismate + Phosphate  (cytosol)
   Genes: k141_21_299

8. Anthranilate synthase, EC 4.1.3.27
   Chorismate + L-Glutamine => Anthranilate + L-Glutamate + H+ + Pyruvate  (cytosol)
   Genes: k141_19_52 or k141_21_108 or (k141_15_53 and k141_21_108) or (k141_19_52 and k141_21_108)

9. Anthranilate phosphoribosyltransferase, EC 2.4.2.18
   Anthranilate + 5-Phospho-alpha-D-ribose 1-diphosphate => Diphosphate + N-(5-Phospho-D-ribosyl)anthranilate  (cytosol)
   Genes: k141_15_53 or k141_19_52 or k141_21_108

10. Phosphoribosylanthranilate isomerase (irreversible), EC 5.3.1.24
   N-(5-Phospho-D-ribosyl)anthranilate => 1-(2-Carboxyphenylamino)-1-deoxy-D-ribulose 5-phosphate  (cytosol)
   Genes: k141_15_156 or k141_21_512

11. Indole-3-glycerol-phosphate synthase, EC 4.1.1.48
   1-(2-Carboxyphenylamino)-1-deoxy-D-ribulose 5-phosphate + H+ => C'-(3-Indolyl)-glycerol 3-phosphate + CO2 + H2O  (cytosol)
   Genes: k141_19_52 or k141_21_109

12. Tryptophan synthase (indoleglycerol phosphate), EC 4.2.1.20
   C'-(3-Indolyl)-glycerol 3-phosphate + L-Serine => Glyceraldehyde 3-phosphate + H2O + L-Tryptophan  (cytosol)
   Genes: k141_21_109 or k141_21_110 or (k141_21_109 and k141_21_110)

13. Tryptophan synthase (indoleglycerol phosphate), EC 4.1.2.8, 4.2.1.20
   C'-(3-Indolyl)-glycerol 3-phosphate => Glyceraldehyde 3-phosphate + Indole  (cytosol)
   Genes: k141_21_109 or k141_21_110 or (k141_21_109 and k141_21_110)

14. Tryptophan synthase (indole), EC 4.2.1.122, 4.2.1.20
   Indole + L-Serine => H2O + L-Tryptophan  (cytosol)
   Genes: k141_21_109 or (k141_21_109 and k141_21_110)

15. Phenylalanine transaminase, EC 2.6.1.1, 2.6.1.5, 2.6.1.57, 2.6.1.9
   2-Oxoglutarate + L-Phenylalanine <=> L-Glutamate + Phenylpyruvate  (cytosol)
   Genes: k141_15_160 or k141_15_261 or k141_17_13 or k141_19_230 or k141_19_281 or k141_21_159 or k141_21_530

16. Tyrosine transaminase, EC 2.6.1.1, 2.6.1.5, 2.6.1.57, 2.6.1.9
   2-Oxoglutarate + L-Tyrosine <=> 3-(4-Hydroxyphenyl)pyruvate + L-Glutamate  (cytosol)
   Genes: k141_15_160 or k141_15_261 or k141_17_13 or k141_19_230 or k141_19_281 or k141_21_159 or k141_21_530

17. Tyrosine transaminase  irreversible, EC 2.6.1.1, 2.6.1.5, 2.6.1.57, 2.6.1.9
   3-(4-Hydroxyphenyl)pyruvate + L-Glutamate => 2-Oxoglutarate + L-Tyrosine  (cytosol)
   Genes: k141_19_281

18. Chorismate mutase, EC 5.4.99.5
   Chorismate => Prephenate  (cytosol)
   Genes: k141_23_35

19. Prephenate dehydrogenase, EC 1.3.1.12
   NAD+ + Prephenate => 3-(4-Hydroxyphenyl)pyruvate + CO2 + NADH  (cytosol)
   Genes: k141_15_95 or k141_23_35

20. Prephenate dehydratase, EC 4.2.1.51, 4.2.1.91
   H+ + Prephenate => CO2 + H2O + Phenylpyruvate  (cytosol)
   Genes: k141_15_96

Subsystem: Tyrosine, Tryptophan, and Phenylalanine Metabolism